Path2Models BMID000000142121: Pyruvate metabolism
Organism: Bacillus subtilis XF-1
35 reactions and 51 genes.
The model assigns no subsystems; reactions are grouped by the KEGG pathway of their KEGG reaction, so a group may be only a fragment of its pathway. Arrows are two-way because the pipeline did not curate directions.

1. Acetyl-CoA:acetyl-CoA C-acetyltransferase, EC 2.3.1.16, 2.3.1.9
   CoA + acetoacetyl-CoA(4-) <=> 2 acetyl-CoA(4-)  (intracellular)
   Genes: C663_1059 or C663_2298
   KEGG R00238

2. acetyl-CoA:enzyme N6-(dihydrolipoyl)lysine S-acetyltransferase, EC 2.3.1.12
   dihydrolipoylprotein + acetyl-CoA(4-) <=> CoA + [Dihydrolipoyllysine-residue acetyltransferase] S-acetyldihydrolipoyllysine  (intracellular)
   Genes: C663_0831 or C663_1503 or C663_0829 or C663_0830 or C663_0832 or C663_1501 or C663_1502 or C663_1504 or C663_2287
   KEGG R02569

3. R03270, EC 1.2.4.1
   H(+) + [Dihydrolipoyllysine-residue acetyltransferase] S-acetyldihydrolipoyllysine + Thiamine diphosphate <=> 2-Hydroxyethyl-ThPP + Enzyme N6-(lipoyl)lysine  (intracellular)
   Genes: C663_0829 or C663_0830 or C663_1501 or C663_1502 or C663_0831 or C663_0832 or C663_1503 or C663_1504 or C663_2287
   KEGG R03270

4. pyruvate:thiamin diphosphate acetaldehydetransferase (decarboxylating), EC 1.2.4.1, 2.2.1.6, 4.1.1.1
   H(+) + H(+) + pyruvate + Thiamine diphosphate <=> CO(2) + 2-Hydroxyethyl-ThPP  (intracellular)
   Genes: C663_0829 or C663_0830 or C663_1501 or C663_1502 or C663_2673 or C663_2674 or C663_3496 or C663_0831 or C663_0832 or C663_1503 or C663_1504 or C663_2287
   KEGG R00014

5. ATP:oxaloacetate carboxy-lyase (transphosphorylating;phosphoenolpyruvate-forming), EC 4.1.1.49
   CO(2) + ADP + phosphoenolpyruvate <=> ATP + oxaloacetate  (intracellular)
   Genes: C663_2905
   KEGG R00341

6. (S)-malate:NAD+ oxidoreductase, EC 1.1.1.299, 1.1.1.37, 1.1.1.38
   H(+) + NADH(2-) + oxaloacetate <=> NAD(+) + (S)-malate  (intracellular)
   Genes: C663_2757
   KEGG R00342

7. (S)-malate hydro-lyase (fumarate-forming), EC 4.2.1.2
   H2O + fumarate(2-) <=> (S)-malate  (intracellular)
   Genes: C663_3167
   KEGG R01082

8. (S)-malate:NAD+ oxidoreductase (decarboxylating), EC 1.1.1.38, 1.1.1.39, 1.1.1.40, 4.1.1.3
   NAD(+) + (S)-malate <=> NADH(2-) + CO(2) + pyruvate  (intracellular)
   Genes: C663_2232 or C663_2767 or C663_2835 or C663_3604
   KEGG R00214

9. Pyruvate:oxygen 2-oxidoreductase (phosphorylating), EC 1.2.3.3
   H(+) + pyruvate + dioxygen + phosphate <=> CO(2) + hydrogen peroxide + acetyl phosphate(2-)  (intracellular)
   Genes: C663_0428
   KEGG R00207

10. acetyl-CoA:phosphate acetyltransferase, EC 2.3.1.8
   CoA + acetyl phosphate(2-) <=> acetyl-CoA(4-) + phosphate  (intracellular)
   Genes: C663_3671
   KEGG R00230

11. acetyl-CoA:3-methyl-2-oxobutanoate C-acetyltransferase (thioester-hydrolysing, carboxymethyl-forming), EC 2.3.3.13, 4.1.3.12
   H2O + acetyl-CoA(4-) + 3-methyl-2-oxobutanoate <=> H(+) + CoA + (2S)-2-isopropylmalate(2-)  (intracellular)
   Genes: C663_2671
   KEGG R01213

12. acetyl adenylate:CoA acetyltransferase, EC 6.2.1.1
   H(+) + AMP + acetyl-CoA(4-) <=> CoA + acetyl AMP  (intracellular)
   Genes: C663_2802 or C663_2816
   KEGG R00236

13. ATP:acetate adenylyltransferase, EC 6.2.1.1
   H(+) + acetate + ATP <=> diphosphate(3-) + acetyl AMP  (intracellular)
   Genes: C663_2802 or C663_2816
   KEGG R00316

14. diphosphate:acetate phosphotransferase, EC 2.7.2.12
   acetyl phosphate(2-) + phosphate <=> diphosphate(3-) + acetate  (intracellular)
   Genes: C663_2794
   KEGG R00320

15. ATP:acetate phosphotransferase, EC 2.7.2.1, 2.7.2.15
   acetyl phosphate(2-) + ADP <=> acetate + ATP  (intracellular)
   Genes: C663_2794
   KEGG R00315

16. Acetyl phosphate phosphohydrolase, EC 3.6.1.7
   H2O + acetyl phosphate(2-) <=> H(+) + acetate + phosphate  (intracellular)
   Genes: C663_0788
   KEGG R00317

17. Acetate:CoA ligase (ADP-forming), EC 6.2.1.13
   CoA + acetate + ATP <=> acetyl-CoA(4-) + ADP + phosphate  (intracellular)
   Genes: C663_2802 or C663_2816
   KEGG R00229

18. Acetyl-CoA:carbon-dioxide ligase (ADP-forming), EC 6.4.1.2
   H(+) + malonyl-CoA(5-) + ADP + phosphate <=> acetyl-CoA(4-) + ATP + bicarbonate  (intracellular)
   Genes: C663_1880 or C663_1881 or C663_2317 or C663_2318 or C663_2765 or C663_2766
   KEGG R00742

19. Pyruvate:carbon-dioxide ligase (ADP-forming), EC 6.4.1.1
   pyruvate + ATP + bicarbonate <=> H(+) + oxaloacetate + ADP + phosphate  (intracellular)
   Genes: C663_1530
   KEGG R00344

20. (S)-Lactate:oxaloacetate oxidoreductase, EC 1.1.99.7
   pyruvate + (S)-malate <=> (S)-lactate + oxaloacetate  (intracellular)
   Genes: C663_0295
   KEGG R01447

21. (S)-Lactate:NAD+ oxidoreductase, EC 1.1.1.27
   H(+) + NADH(2-) + pyruvate <=> (S)-lactate + NAD(+)  (intracellular)
   Genes: C663_0295
   KEGG R00703

22. (S)-Lactate:ferricytochrome-c 2-oxidoreductase, EC 1.1.2.3
   2 H(+) + pyruvate + 2 ferrocytochrome c <=> (S)-lactate + 2 ferricytochrome c  (intracellular)
   Genes: C663_0295
   KEGG R00196

23. enzyme N6-(dihydrolipoyl)lysine:NAD+ oxidoreductase, EC 1.8.1.4
   H(+) + NADH(2-) + Enzyme N6-(lipoyl)lysine <=> dihydrolipoylprotein + NAD(+)  (intracellular)
   Genes: C663_0832 or C663_1504 or C663_2287 or C663_1988 or C663_1989 or C663_2284 or C663_2285 or C663_2286 or C663_0829 or C663_0830 or C663_0831 or C663_1501 or C663_1502 or C663_1503
   KEGG R07618

24. phosphate:oxaloacetate carboxy-lyase (adding phosphate;phosphoenolpyruvate-forming), EC 4.1.1.31
   H(+) + oxaloacetate + phosphate <=> CO(2) + H2O + phosphoenolpyruvate  (intracellular)
   Genes: C663_2905
   KEGG R00345

25. pyruvate:ferredoxin 2-oxidoreductase (CoA-acetylating), EC 1.2.7.-, 1.2.7.1
   H(+) + CO(2) + reduced ferredoxin + acetyl-CoA(4-) <=> CoA + oxidized ferredoxin + pyruvate  (intracellular)
   Genes: C663_0829 or C663_0830 or C663_0831 or C663_0832 or C663_1501 or C663_1502 or C663_1503 or C663_1504 or C663_2287
   KEGG R01196

26. ATP:pyruvate 2-O-phosphotransferase, EC 2.7.1.40
   pyruvate + ATP <=> H(+) + ADP + phosphoenolpyruvate  (intracellular)
   Genes: C663_2763 or C663_2146 or C663_1945 or C663_3404
   KEGG R00200

27. ATP:pyruvate,water phosphotransferase, EC 2.7.9.2
   H2O + pyruvate + ATP <=> 2 H(+) + AMP + phosphoenolpyruvate + phosphate  (intracellular)
   Genes: C663_1945 or C663_3404 or C663_2763
   KEGG R00199

28. NTP:pyruvate O2-phosphotransferase, EC 2.7.1.40
   pyruvate + ribonucleoside triphosphate <=> ribonucleoside diphosphate + phosphoenolpyruvate  (intracellular)
   Genes: C663_2763 or C663_1945 or C663_3404
   KEGG R02320

29. GTP:oxaloacetate carboxy-lyase (adding GTP;phosphoenolpyruvate-forming), EC 4.1.1.32
   H(+) + oxaloacetate + GTP <=> CO(2) + GDP(2-) + phosphoenolpyruvate  (intracellular)
   Genes: C663_2905
   KEGG R00431

30. ITP:oxaloacetate carboxy-lyase (adding ITP; phosphoenolpyruvate-forming), EC 4.1.1.32, 4.1.1.49
   H(+) + CO(2) + phosphoenolpyruvate + IDP <=> ITP(3-) + oxaloacetate  (intracellular)
   Genes: C663_2905
   KEGG R00726

31. oxaloacetate carboxy-lyase (pyruvate-forming), EC 1.1.1.38, 1.1.1.40, 4.1.1.-, 4.1.1.3
   H(+) + oxaloacetate <=> CO(2) + pyruvate  (intracellular)
   Genes: C663_1530
   KEGG R00217, R00219

32. Acetyl-CoA:formate C-acetyltransferase, EC 1.97.1.4, 2.3.1.54
   CoA + pyruvate <=> acetyl-CoA(4-) + formate  (intracellular)
   Genes: C663_0829 or C663_0830 or C663_0831 or C663_0832 or C663_1501 or C663_1502 or C663_1503 or C663_1504 or C663_2287
   KEGG R00212

33. (S)-malate:NADP+ oxidoreductase, EC 1.1.1.299, 1.1.1.82
   H(+) + oxaloacetate + NADPH <=> NADP(+) + (S)-malate  (intracellular)
   Genes: C663_2757
   KEGG R00343

34. (R)-S-Lactoylglutathione methylglyoxal-lyase (isomerizing), EC 4.4.1.5
   methylglyoxal + glutathione <=> (R)-S-lactoylglutathionate(1-)  (intracellular)
   Genes: C663_2715 or C663_3745 or C663_4015
   KEGG R02530

35. Succinate:ubiquinone oxidoreductase, EC 1.3.5.1
   succinate(2-) + Ubiquinone <=> Ubiquinol + fumarate(2-)  (intracellular)
   Genes: C663_2687 or C663_2688 or C663_2689
   KEGG R02164